A KEGG organism pathway
Organism: Escherichia coli O44:H18 042 (EAEC) (Prokaryotes > Bacteria > Enterobacteria > Escherichia)
Derived from the reference map by orthology, which does not show that the pathway is active here.

[Interactions and regulation (reference wiring, genes placed by orthology)]
* ptsI activates ptsH/EC042_3767 [ptsH] by phosphorylation.
* ptsH/EC042_3767 [ptsH] activates the complex of crr + ptsG, nagE, the complex of malX + crr, the complex of ascF + crr, the complex of treB + crr, the complex of murP + crr, the complex of chbC + chbB + chbA, cmtB/cmtA/mtlA, the complex of manZ + manY + manX, the complex of sorM + sorA + sorB + sorF, the complex of agaV + agaE + agaW + agaF, the complex of agaB + agaF + agaD + agaC, the complex of srlE + srlB + srlA, the complex of gatB/EC042_3764 [gatB] + gatC/EC042_3765 [gatC] + gatA/EC042_3763 [gatA] and the complex of ulaA/EC042_4750 [ulaA] + ulaC/EC042_4748 [ulaC] + ulaB/EC042_4749 [ulaB] by phosphorylation.
* The complex of crr + ptsG is linked to D-Glucose 6-phosphate (relation type not given).
* The complex of manZ + manY + manX is linked to D-Mannose 6-phosphate (relation type not given).
* nagE is linked to N-Acetyl-D-glucosamine 6-phosphate (relation type not given).
* The complex of malX + crr is linked to Maltose 6'-phosphate/D-Glucose 6-phosphate (relation type not given).
* The complex of sorM + sorA + sorB + sorF is linked to Sorbose 1-phosphate (relation type not given).
* The complex of ascF + crr is linked to Arbutin 6-phosphate/Salicin 6-phosphate/6-Phospho-beta-D-glucosyl-(1,4)-D-glucose (relation type not given).
* The complex of agaB + agaF + agaD + agaC is linked to D-Galactosamine 6-phosphate (relation type not given).
* The complex of agaV + agaE + agaW + agaF is linked to N-Acetyl-D-galactosamine 6-phosphate (relation type not given).
* The complex of murP + crr is linked to N-Acetylmuramic acid 6-phosphate (relation type not given).
* The complex of treB + crr is linked to alpha,alpha'-Trehalose 6-phosphate (relation type not given).
* The complex of gatB/EC042_3764 [gatB] + gatC/EC042_3765 [gatC] + gatA/EC042_3763 [gatA] is linked to Galactitol 1-phosphate (relation type not given).
* The complex of srlE + srlB + srlA is linked to Sorbitol 6-phosphate (relation type not given).
* cmtB/cmtA/mtlA is linked to D-Mannitol 1-phosphate (relation type not given).
* The complex of ulaA/EC042_4750 [ulaA] + ulaC/EC042_4748 [ulaC] + ulaB/EC042_4749 [ulaB] is linked to L-Ascorbate 6-phosphate (relation type not given).
* The complex of chbC + chbB + chbA is linked to N,N'-Diacetylchitobiose 6'-phosphate/6-Phospho-beta-D-glucosyl-(1,4)-D-glucose (relation type not given).
* ptsI activates fruB/ptsH/EC042_3767 [ptsH] by phosphorylation.
* fruB/ptsH/EC042_3767 [ptsH] activates fruA by phosphorylation.
* D-Glucose is linked to the complex of crr + ptsG (relation type not given).
* D-Mannose is linked to the complex of manZ + manY + manX (relation type not given).
* fruK is linked to beta-D-Fructose 1,6-bisphosphate (relation type not given).
* N-Acetyl-D-glucosamine is linked to nagE (relation type not given).
* Maltose/D-Glucose is linked to the complex of malX + crr (relation type not given).
* Sorbose is linked to the complex of sorM + sorA + sorB + sorF (relation type not given).
* ptsP activates ptsO by phosphorylation.
* ptsO activates ptsN by phosphorylation.
* Arbutin/Salicin/Cellobiose is linked to the complex of ascF + crr (relation type not given).
* N-Acetyl-D-galactosamine is linked to the complex of agaV + agaE + agaW + agaF (relation type not given).
* D-Galactosamine is linked to the complex of agaB + agaF + agaD + agaC (relation type not given).
* Nitrogen is linked to ptsN (relation type not given).
* alpha,alpha-Trehalose is linked to the complex of treB + crr (relation type not given).
* N-Acetylmuramate is linked to the complex of murP + crr (relation type not given).
* D-Sorbitol is linked to the complex of srlE + srlB + srlA (relation type not given).
* Galactitol is linked to the complex of gatB/EC042_3764 [gatB] + gatC/EC042_3765 [gatC] + gatA/EC042_3763 [gatA] (relation type not given).
* Mannitol is linked to cmtB/cmtA/mtlA (relation type not given).
* Ascorbate is linked to the complex of ulaA/EC042_4750 [ulaA] + ulaC/EC042_4748 [ulaC] + ulaB/EC042_4749 [ulaB] (relation type not given).
* Cellobiose/Chitobiose is linked to the complex of chbC + chbB + chbA (relation type not given).

[Genes]
* ptsI (EC042_2625): phosphoenolpyruvate-protein phosphotransferase [K08483; EC 2.7.3.9]
* ptsH (EC042_2624): phosphocarrier protein HPr [K02784]
* EC042_3767: putative PTS system phosphocarrier protein [K02784]
* crr (EC042_2626): glucose-specific PTS system EIIA component [K02777; EC 2.7.1.-]
* ptsG (EC042_1171): glucose-specific PTS system IIBC component [K02779; EC 2.7.1.199]
* nagE (EC042_0707): N-acetylglucosamine-specific PTS system EIICBA components [K02804; EC 2.7.1.193]
* malX (EC042_1789): maltose and glucose-specific PTS system, EIICB component [K02791; EC 2.7.1.199, 2.7.1.208]
* ascF (EC042_2908): arbutin-, cellobiose-, and salicin-specific PTS system EIIBC component [K02753; EC 2.7.1.-]
* glvC (EC042_4039): PTS system EIIBC component [K02750; EC 2.7.1.208, 2.7.1.-]
* treB (EC042_4718): trehalose-specific PTS system EIIBC component [K02819; EC 2.7.1.201]
* murP (EC042_2638): N-acetylmuramic acid-specific PTS system EIIBC component [K11192; EC 2.7.1.192]
* cmtB (EC042_3142): mannitol-specific cryptic PTS system IIIA component [K02798; EC 2.7.1.197]
* cmtA (EC042_3141): mannitol-specific cryptic PTS system EIICB component [K02800; EC 2.7.1.197]
* mtlA (EC042_3906): mannitol-specific PTS system EIICBA component [K02800; EC 2.7.1.197]
* chbA (EC042_1901): N,N'-diacetylchitobiose-specific PTS system, EIIA component [K02759; EC 2.7.1.196, 2.7.1.205]
* chbB (EC042_1903): N,N'-diacetylchitobiose-specific PTS syetem, EIIB component [K02760; EC 2.7.1.196, 2.7.1.205]
* chbC (EC042_1902): N,N'-diacetylchitobiose-specific PTS system, EIIC component [K02761]
* manX (EC042_1982): mannose-specific PTS system EIIAB component [K02794; EC 2.7.1.191]
* manY (EC042_1983): mannose-specific PTS system EIIC component [K02795]
* manZ (EC042_1984): mannose-specific PTS system EIID component [K02796]
* sorF (EC042_4388): sorbose-specific PTS system EIIA component [K02812; EC 2.7.1.206]
* sorB (EC042_4387): sorbose-specific PTS system EIIB component [K02813; EC 2.7.1.206]
* sorA (EC042_4386): sorbose-specific PTS system EIIC component [K02814]
* sorM (EC042_4385): sorbose-specific PTS system EIID component [K02815]
* agaF (EC042_3427): N-acetylgalactosamine-specific PTS system EIIA component 2 [K02744; EC 2.7.1.-]
* agaV (EC042_3424): N-acetylgalactosamine-specific PTS system EIIB component 2 [K02745; EC 2.7.1.-]
* agaW (EC042_3425): N-acetylgalactosamine-specific PTS system EIIC component 2 [K02746]
* agaE (EC042_3426): N-acetylgalactosamine-specific PTS system EIID component 2 [K02747]
* agaB (EC042_3432): N-acetylgalactosamine-specific PTS system EIIB component 1 [K10984; EC 2.7.1.-]
* agaC (EC042_3433): N-acetylgalactosamine-specific PTS system EIIC component 1 [K10985]
* agaD (EC042_3434): N-acetylgalactosamine-specific PTS system EIID component 1 [K10986]
* srlB (EC042_2897): glucitol/sorbitol-specific PTS system EIIA component [K02781; EC 2.7.1.198]
* srlE (EC042_2896): glucitol/sorbitol-specific PTS system EIIB component [K02782; EC 2.7.1.198]
* srlA (EC042_2895): glucitol/sorbitol-specific PTS system EIIC component [K02783]
* gatA (EC042_2326): galactitol-specific PTS system EIIA component [K02773; EC 2.7.1.200]
* EC042_3763: PTS system EIIA component [K02773; EC 2.7.1.200]
* gatB (EC042_2325): galactitol-specific PTS system EIIB component [K02774; EC 2.7.1.200]
* EC042_3764: PTS system EIIB component [K02774; EC 2.7.1.200]
* gatC (EC042_2324): galactitol-specific PTS system EIIC component [K02775]
* EC042_3765: PTS system EIIC component [K02775]
* ulaC (EC042_4676): ascorbate-specific PTS system EIIA component [K02821; EC 2.7.1.194]
* EC042_4748: PTS system EIIA component [K02821; EC 2.7.1.194]
* ulaB (EC042_4675): ascorbate-specific PTS system EIIB component [K02822; EC 2.7.1.194]
* EC042_4749: PTS system EIIB component [K02822; EC 2.7.1.194]
* ulaA (EC042_4674): ascorbate-specific PTS system EIIC component [K03475]
* EC042_4750: PTS system EIIC component [K03475]
* fruB (EC042_2402): multiphosphoryl transfer protein [includes: phosphocarrier protein Hpr; fructose-specific PTS system EIIA component] [K11183; EC 2.7.1.202]
* fruA (EC042_2400): fructose-specific PTS system EIIBC component [K02770; EC 2.7.1.202]
* fruK (EC042_2401): 1-phosphofructokinase [K00882; EC 2.7.1.56]
* ptsP (EC042_3026): phosphoenolpyruvate-protein phosphotransferase (PTS system, enzyme I) [K08484; EC 2.7.3.9]
* ptsO (EC042_3496): phosphocarrier protein [K08485]
* ptsN (EC042_3494): nitrogen regulatory protein includes PTS system EIIA component] [K02806; EC 2.7.1.-]

Name of this pathway: Phosphotransferase system (PTS) - Escherichia coli O44:H18 042 (EAEC)
KEGG pathway elo02060
Class: Environmental Information Processing > Membrane transport

The phosphoenolpyruvate (PEP)-dependent phosphotransferase system (PTS) is a major mechanism used by bacteria for uptake of carbohydrates, particularly hexoses, hexitols, and disaccharides, where the source of energy is from PEP. The PTS consists of two general components, enzyme I (EI) and histidine phosphocarrier protein (HPr), and of membrane-bound sugar specific permeases (enzymes II). Each enzyme II (EII) complex consists of one or two hydrophobic integral membrane domains (domains C and D) and two hydrophilic domains (domains A and B). EII complexes may exist as distinct proteins or as a single multidomain protein. The PTS catalyzes the uptake of carbohydrates and their conversion into their respective phosphoesters during transport. There are four successive phosphoryl transfers in the PTS. Initial autophosphorylation of EI, using PEP as a substrate, is followed by transfer of the phosphoryl group from EI to HPr. EIIA catalyzes the self-phosphoryl transfer from HPr after which the phosphoryl group is transferred to histidine or cysteine residues of EIIB. The sugar is transported through the membrane-bound EIIC and is phosphorylated by the appropriate sugar-specific EIIB.
